Pathway: Fatty acid biosynthesis - Sphingomonas sp. R1
KEGG pathway sprr00061
Organism: Sphingomonas sp. R1 (Prokaryotes > Bacteria > Alphaproteobacteria > Sphingomonas)
Derived from the reference map by orthology, which does not show that the pathway is active here.
Only part of this genome's gene assignments is listed here.
Class: Metabolism > Lipid metabolism

Fatty acid biosynthesis, elongation (module M00083, complete in this genome):
1. Acetyl-[acyl-carrier protein] + Malonyl-[acyl-carrier protein] => Acetoacetyl-[acp]. Acetyl-[acyl-carrier protein] + Malonyl-[acyl-carrier protein] <=> Acetoacetyl-[acp] + CO2 + Acyl-carrier protein (R04355, EC 2.3.1.179). Catalysed by 3-oxoacyl-[acyl-carrier-protein] synthase II: fabF (OIM94_02730).
2. Acetoacetyl-[acp] <=> (3R)-3-Hydroxybutanoyl-[acyl-carrier protein]. (3R)-3-Hydroxybutanoyl-[acyl-carrier protein] + NADP+ <=> Acetoacetyl-[acp] + NADPH + H+ (R04533, EC 1.1.1.100). Catalysed by 3-oxoacyl-[acyl-carrier protein] reductase: OIM94_09495.
3. (3R)-3-Hydroxybutanoyl-[acyl-carrier protein] <=> But-2-enoyl-[acyl-carrier protein]. (3R)-3-Hydroxybutanoyl-[acyl-carrier protein] <=> But-2-enoyl-[acyl-carrier protein] + H2O (R04428, EC 4.2.1.59). Catalysed by 3-hydroxyacyl-[acyl-carrier-protein] dehydratase: fabZ (OIM94_03410).
4. But-2-enoyl-[acyl-carrier protein] <=> Butyryl-[acp]. Butyryl-[acp] + NAD+ <=> But-2-enoyl-[acyl-carrier protein] + NADH + H+ (R04429, EC 1.3.1.9). Catalysed by enoyl-[acyl-carrier protein] reductase I: fabI (OIM94_11455). Alternatively: Butyryl-[acp] + NADP+ <=> But-2-enoyl-[acyl-carrier protein] + NADPH + H+ (R04430, EC 1.3.1.10). Catalysed by enoyl-[acyl-carrier protein] reductase I: fabI.
5. Butyryl-[acp] + Malonyl-[acyl-carrier protein] => 3-Oxohexanoyl-[acp]. Butyryl-[acp] + Malonyl-[acyl-carrier protein] <=> 3-Oxohexanoyl-[acp] + CO2 + Acyl-carrier protein (R04952, EC 2.3.1.179). Catalysed by 3-oxoacyl-[acyl-carrier-protein] synthase II: fabF.
6. 3-Oxohexanoyl-[acp] <=> (3R)-3-Hydroxyhexanoyl-[acyl-carrier protein]. (3R)-3-Hydroxyhexanoyl-[acyl-carrier protein] + NADP+ <=> 3-Oxohexanoyl-[acp] + NADPH + H+ (R04953, EC 1.1.1.100). Catalysed by 3-oxoacyl-[acyl-carrier protein] reductase: OIM94_09495.
7. (3R)-3-Hydroxyhexanoyl-[acyl-carrier protein] <=> trans-Hex-2-enoyl-[acp]. (3R)-3-Hydroxyhexanoyl-[acyl-carrier protein] <=> trans-Hex-2-enoyl-[acp] + H2O (R04954, EC 4.2.1.59). Catalysed by 3-hydroxyacyl-[acyl-carrier-protein] dehydratase: fabZ.
8. trans-Hex-2-enoyl-[acp] <=> Hexanoyl-[acp]. Hexanoyl-[acp] + NAD+ <=> trans-Hex-2-enoyl-[acp] + NADH + H+ (R04955, EC 1.3.1.9). Catalysed by enoyl-[acyl-carrier protein] reductase I: fabI. Alternatively: Hexanoyl-[acp] + NADP+ <=> trans-Hex-2-enoyl-[acp] + NADPH + H+ (R04956, EC 1.3.1.10). Catalysed by enoyl-[acyl-carrier protein] reductase I: fabI.
9. Hexanoyl-[acp] + Malonyl-[acyl-carrier protein] => 3-Oxooctanoyl-[acp]. Hexanoyl-[acp] + Malonyl-[acyl-carrier protein] <=> 3-Oxooctanoyl-[acp] + CO2 + Acyl-carrier protein (R04957, EC 2.3.1.179). Catalysed by 3-oxoacyl-[acyl-carrier-protein] synthase II: fabF.
10. 3-Oxooctanoyl-[acp] <=> (3R)-3-Hydroxyoctanoyl-[acyl-carrier protein]. (3R)-3-Hydroxyoctanoyl-[acyl-carrier protein] + NADP+ <=> 3-Oxooctanoyl-[acp] + NADPH + H+ (R04536, EC 1.1.1.100). Catalysed by 3-oxoacyl-[acyl-carrier protein] reductase: OIM94_09495.
11. (3R)-3-Hydroxyoctanoyl-[acyl-carrier protein] <=> trans-Oct-2-enoyl-[acp]. (3R)-3-Hydroxyoctanoyl-[acyl-carrier protein] <=> trans-Oct-2-enoyl-[acp] + H2O (R04537, EC 4.2.1.59). Catalysed by 3-hydroxyacyl-[acyl-carrier-protein] dehydratase: fabZ.
12. trans-Oct-2-enoyl-[acp] <=> Octanoyl-[acp]. Octanoyl-[acp] + NAD+ <=> trans-Oct-2-enoyl-[acp] + NADH + H+ (R04958, EC 1.3.1.9). Catalysed by enoyl-[acyl-carrier protein] reductase I: fabI. Alternatively: Octanoyl-[acp] + NADP+ <=> trans-Oct-2-enoyl-[acp] + NADPH + H+ (R04959, EC 1.3.1.10). Catalysed by enoyl-[acyl-carrier protein] reductase I: fabI.
13. Octanoyl-[acp] + Malonyl-[acyl-carrier protein] => 3-Oxodecanoyl-[acp]. Octanoyl-[acp] + Malonyl-[acyl-carrier protein] <=> 3-Oxodecanoyl-[acp] + CO2 + Acyl-carrier protein (R04960, EC 2.3.1.179). Catalysed by 3-oxoacyl-[acyl-carrier-protein] synthase II: fabF.
14. 3-Oxodecanoyl-[acp] <=> (3R)-3-Hydroxydecanoyl-[acyl-carrier protein]. (3R)-3-Hydroxydecanoyl-[acyl-carrier protein] + NADP+ <=> 3-Oxodecanoyl-[acp] + NADPH (R04534, EC 1.1.1.100). Catalysed by 3-oxoacyl-[acyl-carrier protein] reductase: OIM94_09495.
15. (3R)-3-Hydroxydecanoyl-[acyl-carrier protein] <=> trans-Dec-2-enoyl-[acp]. (3R)-3-Hydroxydecanoyl-[acyl-carrier protein] <=> trans-Dec-2-enoyl-[acp] + H2O (R04535, EC 4.2.1.59). Catalysed by 3-hydroxyacyl-[acyl-carrier-protein] dehydratase: fabZ.
16. trans-Dec-2-enoyl-[acp] <=> Decanoyl-[acp]. Decanoyl-[acp] + NAD+ <=> trans-Dec-2-enoyl-[acp] + NADH + H+ (R04961, EC 1.3.1.9). Catalysed by enoyl-[acyl-carrier protein] reductase I: fabI. Alternatively: Decanoyl-[acp] + NADP+ <=> trans-Dec-2-enoyl-[acp] + NADPH + H+ (R04962, EC 1.3.1.10). Catalysed by enoyl-[acyl-carrier protein] reductase I: fabI.
17. Decanoyl-[acp] + Malonyl-[acyl-carrier protein] => 3-Oxododecanoyl-[acp]. Decanoyl-[acp] + Malonyl-[acyl-carrier protein] <=> 3-Oxododecanoyl-[acp] + CO2 + Acyl-carrier protein (R04963, EC 2.3.1.179). Catalysed by 3-oxoacyl-[acyl-carrier-protein] synthase II: fabF.
18. 3-Oxododecanoyl-[acp] <=> (3R)-3-Hydroxydodecanoyl-[acyl-carrier protein]. (3R)-3-Hydroxydodecanoyl-[acyl-carrier protein] + NADP+ <=> 3-Oxododecanoyl-[acp] + NADPH + H+ (R04964, EC 1.1.1.100). Catalysed by 3-oxoacyl-[acyl-carrier protein] reductase: OIM94_09495.
19. (3R)-3-Hydroxydodecanoyl-[acyl-carrier protein] <=> trans-Dodec-2-enoyl-[acp]. (3R)-3-Hydroxydodecanoyl-[acyl-carrier protein] <=> trans-Dodec-2-enoyl-[acp] + H2O (R04965, EC 4.2.1.59). Catalysed by 3-hydroxyacyl-[acyl-carrier-protein] dehydratase: fabZ.
20. trans-Dodec-2-enoyl-[acp] <=> Dodecanoyl-[acyl-carrier protein]. Dodecanoyl-[acyl-carrier protein] + NAD+ <=> trans-Dodec-2-enoyl-[acp] + NADH + H+ (R04724, EC 1.3.1.9). Catalysed by enoyl-[acyl-carrier protein] reductase I: fabI. Alternatively: Dodecanoyl-[acyl-carrier protein] + NADP+ <=> trans-Dodec-2-enoyl-[acp] + NADPH + H+ (R04725, EC 1.3.1.10). Catalysed by enoyl-[acyl-carrier protein] reductase I: fabI.
21. Dodecanoyl-[acyl-carrier protein] + Malonyl-[acyl-carrier protein] => 3-Oxotetradecanoyl-[acp]. Dodecanoyl-[acyl-carrier protein] + Malonyl-[acyl-carrier protein] <=> 3-Oxotetradecanoyl-[acp] + CO2 + Acyl-carrier protein (R04726, EC 2.3.1.179). Catalysed by 3-oxoacyl-[acyl-carrier-protein] synthase II: fabF.
22. 3-Oxotetradecanoyl-[acp] <=> (3R)-3-Hydroxytetradecanoyl-[acyl-carrier protein]. (3R)-3-Hydroxytetradecanoyl-[acyl-carrier protein] + NADP+ <=> 3-Oxotetradecanoyl-[acp] + NADPH + H+ (R04566, EC 1.1.1.100). Catalysed by 3-oxoacyl-[acyl-carrier protein] reductase: OIM94_09495.
23. (3R)-3-Hydroxytetradecanoyl-[acyl-carrier protein] <=> trans-Tetradec-2-enoyl-[acp]. (3R)-3-Hydroxytetradecanoyl-[acyl-carrier protein] <=> trans-Tetradec-2-enoyl-[acp] + H2O (R04568, EC 4.2.1.59). Catalysed by 3-hydroxyacyl-[acyl-carrier-protein] dehydratase: fabZ.
24. trans-Tetradec-2-enoyl-[acp] <=> Tetradecanoyl-[acp]. Tetradecanoyl-[acp] + NAD+ <=> trans-Tetradec-2-enoyl-[acp] + NADH + H+ (R04966, EC 1.3.1.9). Catalysed by enoyl-[acyl-carrier protein] reductase I: fabI. Alternatively: Tetradecanoyl-[acp] + NADP+ <=> trans-Tetradec-2-enoyl-[acp] + NADPH + H+ (R04967, EC 1.3.1.10). Catalysed by enoyl-[acyl-carrier protein] reductase I: fabI.
25. Tetradecanoyl-[acp] + Malonyl-[acyl-carrier protein] => 3-Oxohexadecanoyl-[acp]. Tetradecanoyl-[acp] + Malonyl-[acyl-carrier protein] <=> 3-Oxohexadecanoyl-[acp] + CO2 + Acyl-carrier protein (R04968, EC 2.3.1.179). Catalysed by 3-oxoacyl-[acyl-carrier-protein] synthase II: fabF.
26. 3-Oxohexadecanoyl-[acp] <=> (3R)-3-Hydroxypalmitoyl-[acyl-carrier protein]. (3R)-3-Hydroxypalmitoyl-[acyl-carrier protein] + NADP+ <=> 3-Oxohexadecanoyl-[acp] + NADPH + H+ (R04543, EC 1.1.1.100). Catalysed by 3-oxoacyl-[acyl-carrier protein] reductase: OIM94_09495.
27. (3R)-3-Hydroxypalmitoyl-[acyl-carrier protein] <=> trans-Hexadec-2-enoyl-[acp]. (3R)-3-Hydroxypalmitoyl-[acyl-carrier protein] <=> trans-Hexadec-2-enoyl-[acp] + H2O (R04544, EC 4.2.1.59). Catalysed by 3-hydroxyacyl-[acyl-carrier-protein] dehydratase: fabZ.
28. trans-Hexadec-2-enoyl-[acp] <=> Hexadecanoyl-[acp]. Hexadecanoyl-[acp] + NAD+ <=> trans-Hexadec-2-enoyl-[acp] + NADH + H+ (R04969, EC 1.3.1.9). Catalysed by enoyl-[acyl-carrier protein] reductase I: fabI. Alternatively: Hexadecanoyl-[acp] + NADP+ <=> trans-Hexadec-2-enoyl-[acp] + NADPH + H+ (R04970, EC 1.3.1.10). Catalysed by enoyl-[acyl-carrier protein] reductase I: fabI.

Further reactions:
- Acetyl-CoA <=> Malonyl-CoA. ATP + Acetyl-CoA + HCO3- <=> ADP + Orthophosphate + Malonyl-CoA (R00742, EC 6.4.1.2). Catalysed by acetyl-CoA carboxylase, biotin carboxylase subunit: accC (OIM94_08840); acetyl-CoA carboxylase carboxyl transferase subunit beta: accD (OIM94_03915); acetyl-CoA carboxylase biotin carboxyl carrier protein: accB (OIM94_08835).
- Malonyl-CoA => Malonyl-[acyl-carrier protein]. Malonyl-CoA + Acyl-carrier protein <=> CoA + Malonyl-[acyl-carrier protein] (R01626, EC 2.3.1.39). Catalysed by [acyl-carrier-protein] S-malonyltransferase: fabD (OIM94_02710).
- Acyl-[acyl-carrier protein] + Malonyl-[acyl-carrier protein] => 3-Oxoacyl-[acyl-carrier protein]. Acyl-[acyl-carrier protein] + Malonyl-[acyl-carrier protein] <=> 3-Oxoacyl-[acyl-carrier protein] + CO2 + Acyl-carrier protein (R02768, EC 2.3.1.179). Catalysed by 3-oxoacyl-[acyl-carrier-protein] synthase II: fabF.
- 3-Oxoacyl-[acyl-carrier protein] <=> (3R)-3-Hydroxyacyl-[acyl-carrier protein]. (3R)-3-Hydroxyacyl-[acyl-carrier protein] + NADP+ <=> 3-Oxoacyl-[acyl-carrier protein] + NADPH + H+ (R02767, EC 1.1.1.100). Catalysed by 3-oxoacyl-[acyl-carrier protein] reductase: OIM94_09495.
- (3R)-3-Hydroxyacyl-[acyl-carrier protein] <=> trans-2,3-Dehydroacyl-[acyl-carrier protein]. (3R)-3-Hydroxyacyl-[acyl-carrier protein] <=> trans-2,3-Dehydroacyl-[acyl-carrier protein] + H2O (R10208, EC 4.2.1.59). Catalysed by 3-hydroxyacyl-[acyl-carrier-protein] dehydratase: fabZ.
- trans-2,3-Dehydroacyl-[acyl-carrier protein] <=> Acyl-[acyl-carrier protein]. Acyl-[acyl-carrier protein] + NAD+ <=> trans-2,3-Dehydroacyl-[acyl-carrier protein] + NADH + H+ (R01403, EC 1.3.1.9). Catalysed by enoyl-[acyl-carrier protein] reductase I: fabI.
- trans-2,3-Dehydroacyl-[acyl-carrier protein] <=> Acyl-[acyl-carrier protein]. Acyl-[acyl-carrier protein] + NADP+ <=> trans-2,3-Dehydroacyl-[acyl-carrier protein] + NADPH + H+ (R01404, EC 1.3.1.10). Catalysed by enoyl-[acyl-carrier protein] reductase I: fabI.
- Hexadecanoyl-[acp] + Malonyl-[acyl-carrier protein] => 3-Oxostearoyl-[acp]. Hexadecanoyl-[acp] + Malonyl-[acyl-carrier protein] <=> 3-Oxostearoyl-[acp] + Acyl-carrier protein + CO2 (R07762, EC 2.3.1.179). Catalysed by 3-oxoacyl-[acyl-carrier-protein] synthase II: fabF.
- 3-Oxostearoyl-[acp] <=> (3R)-3-Hydroxyoctadecanoyl-[acyl-carrier protein]. 3-Oxostearoyl-[acp] + NADPH + H+ <=> (3R)-3-Hydroxyoctadecanoyl-[acyl-carrier protein] + NADP+ (R07763, EC 1.1.1.100). Catalysed by 3-oxoacyl-[acyl-carrier protein] reductase: OIM94_09495.
- (3R)-3-Hydroxyoctadecanoyl-[acyl-carrier protein] <=> (2E)-Octadecenoyl-[acp]. (3R)-3-Hydroxyoctadecanoyl-[acyl-carrier protein] <=> (2E)-Octadecenoyl-[acp] + H2O (R07764, EC 2.3.1.-, 4.2.1.-). Catalysed by 3-hydroxyacyl-[acyl-carrier-protein] dehydratase: fabZ.
- (2E)-Octadecenoyl-[acp] <=> Octadecanoyl-[acyl-carrier protein]. (2E)-Octadecenoyl-[acp] + NADH + H+ <=> Octadecanoyl-[acyl-carrier protein] + NAD+ (R07765, EC 1.3.1.9). Catalysed by enoyl-[acyl-carrier protein] reductase I: fabI.

Modules complete in this genome:
- Fatty acid biosynthesis, elongation (M00083)
